One subsystem of BiGGr 562_64249, a genome-scale metabolic model of Escherichia coli (genome 562.64249): 39 reactions and 11 genes.
The model file names no subsystems; reactions are grouped by the subsystem or pathway that their identifiers have in BiGG, VMH, KEGG or MetaCyc, so a group may be only a fragment of its pathway.

1. Glycerophosphodiester phosphodiesterase (Glycerophosphocholine), EC 3.1.4.2, 3.1.4.46
   choline alfoscerate + H2O => choline + sn-glycerol 3-phosphate(2-) + hydron  (cytosol)
   Genes: PAGKAEPF_02962
   Rhea 16061

2. CDP-diacylglycerol synthetase (n-C16:0), EC 2.7.7.41
   CTP(4-) + hydron + 1,2-dihexadecanoyl-sn-glycerol-3-phosphate(2-) => CDP-dipalmitoyl-sn-glycerol(2-) + diphosphate(3-)  (cytosol)
   Genes: PAGKAEPF_04131

3. CDP-Diacylglycerol pyrophostatase (n-C16:0), EC 3.6.1.26
   CDP-dipalmitoyl-sn-glycerol(2-) + H2O => cytidine 5'-monophosphate(2-) + 2 hydron + 1,2-dihexadecanoyl-sn-glycerol-3-phosphate(2-)  (cytosol)
   Genes: PAGKAEPF_03468

4. aldose reductase (acetol)
   hydroxyacetone + hydron + NADH(2-) => (R)-propane-1,2-diol + NAD(1-)  (cytosol)
   Genes: PAGKAEPF_03495

5. Phosphatidate phosphatase (n-C16:0), EC 3.1.3.4
   H2O + 1,2-dihexadecanoyl-sn-glycerol-3-phosphate(2-) => 1,2-dipalmitoyl-sn-glycerol + phosphate  (cytosol)
   Genes: PAGKAEPF_00768
   Rhea 43236

6. diacylglycerol kinase (n-C16:0), EC 2.7.1.107
   1,2-dipalmitoyl-sn-glycerol + ATP(4-) => ADP(3-) + hydron + 1,2-dihexadecanoyl-sn-glycerol-3-phosphate(2-)  (cytosol)
   Genes: PAGKAEPF_03621
   Rhea 63324

7. Glycerophosphodiester phosphodiesterase (Glycerophosphoinositol), EC 3.1.4.44
   1-(sn-glycero-3-O-phosphonato)-1D-myo-inositol + H2O => sn-glycerol 3-phosphate(2-) + hydron + myo-inositol  (cytosol)
   Genes: PAGKAEPF_02962
   Rhea 16501

8. Glycerophosphodiester phosphodiesterase (Glycerophosphocholine), EC 3.1.4.2, 3.1.4.46
   choline alfoscerate + H2O => choline + sn-glycerol 3-phosphate(2-) + hydron  (periplasm)
   Genes: PAGKAEPF_01732
   Rhea 16061

9. Glycerophosphodiester phosphodiesterase (Glycerophosphoinositol), EC 3.1.4.44
   1-(sn-glycero-3-O-phosphonato)-1D-myo-inositol + H2O => sn-glycerol 3-phosphate(2-) + hydron + myo-inositol  (periplasm)
   Genes: PAGKAEPF_01732
   Rhea 16501

10. Glycerophosphodiester phosphodiesterase (Glycerophosphoserine), EC 3.1.4.46
   sn-glycero-3-phosphoserine(1-) + H2O => sn-glycerol 3-phosphate(2-) + hydron + L-serine  (periplasm)
   Genes: PAGKAEPF_01732
   Rhea 29875

11. Glycerophosphodiester phosphodiesterase (Glycerophosphoglycerol), EC 3.1.4.46
   sn-glycero-3-phosphoglycerol(1-) + H2O => sn-glycerol 3-phosphate(2-) + glycerol + hydron  (cytosol)
   Genes: PAGKAEPF_02962
   Rhea 29907

12. Lysophospholipase L2 (2-acylglycerophosphoethanolamine, n-C14:0)
   PE(0:0/14:0) + H2O => glycerophosphatidylethanolamine + hydron + tetradecanoate  (cytosol)
   Genes: PAGKAEPF_03373

13. Glycerophosphodiester phosphodiesterase (Glycerophosphoethanolamine), EC 3.1.4.2, 3.1.4.46
   glycerophosphatidylethanolamine + H2O => ethanolaminium(1+) + sn-glycerol 3-phosphate(2-) + hydron  (cytosol)
   Genes: PAGKAEPF_02962

14. Phospholipase A1 (phosphatidylethanolamine, n-C16:0) (periplasm), EC 3.1.1.32
   H2O + 1,2-dihexadecanoyl-sn-glycero-3-phosphoethanolamine zwitterion => 2-hexadecanoyl-sn-glycero-3-phosphoethanolamine zwitterion + hydron + hexadecanoate  (periplasm)
   Genes: PAGKAEPF_03369

15. Lysophospholipase L2 (2-acylglycerophosphoethanolamine, n-C18:0), EC 3.1.1.5
   2-octadecanoyl-sn-glycero-3-phosphoethanolamine + H2O => glycerophosphatidylethanolamine + hydron + octadecanoate  (cytosol)
   Genes: PAGKAEPF_03373

16. 2-acyl-glycerophospho-ethanolamine acyltransferase (n-C18:0), EC 2.3.1.40
   2-octadecanoyl-sn-glycero-3-phosphoethanolamine + ATP(4-) + octadecanoate => adenosine 5'-monophosphate(2-) + 1,2-distearoylphosphatidylethanolamine zwitterion + diphosphate(3-)  (cytosol)
   Genes: PAGKAEPF_02336

17. Phospholipase A1 (phosphatidylethanolamine, n-C18:0) (periplasm), EC 3.1.1.32
   H2O + 1,2-distearoylphosphatidylethanolamine zwitterion => 2-octadecanoyl-sn-glycero-3-phosphoethanolamine + hydron + octadecanoate  (periplasm)
   Genes: PAGKAEPF_03369

18. Phosphatidate phosphatase (periplasmic, n-C14:0)
   H2O + 1,2-dimyrsitoylphosphatidate(2-) => 1,2 ditetradecanoylglycerol + phosphate  (periplasm)
   Genes: PAGKAEPF_00768

19. Phosphatidate phosphatase (periplasmic, n-C16:0), EC 3.1.3.4
   H2O + 1,2-dihexadecanoyl-sn-glycerol-3-phosphate(2-) => 1,2-dipalmitoyl-sn-glycerol + phosphate  (periplasm)
   Genes: PAGKAEPF_00768
   Rhea 43236

20. Glycerophosphodiester phosphodiesterase (Glycerophosphoserine), EC 3.1.4.46
   sn-glycero-3-phosphoserine(1-) + H2O => sn-glycerol 3-phosphate(2-) + hydron + L-serine  (cytosol)
   Genes: PAGKAEPF_02962
   Rhea 29875

21. Lysophospholipase L1 (2-acylglycerophosphoglycerol, n-C18:0) (periplasm)
   1-octadecanoyl-sn-glycero-3-phospho-(1'-sn-glycerol)(1-) + H2O => sn-glycero-3-phosphoglycerol(1-) + hydron + octadecanoate  (periplasm)
   Genes: PAGKAEPF_04452

22. Glycerophosphodiester phosphodiesterase (Glycerophosphoglycerol), EC 3.1.4.46
   sn-glycero-3-phosphoglycerol(1-) + H2O => sn-glycerol 3-phosphate(2-) + glycerol + hydron  (periplasm)
   Genes: PAGKAEPF_01732
   Rhea 29907

23. Lysophospholipase L1 (2-acylglycerophosphoglycerol, n-C16:0) (periplasm)
   1-hexadecanoyl-sn-glycero-3-phospho-(1'-sn-glycerol)(1-) + H2O => sn-glycero-3-phosphoglycerol(1-) + hydron + hexadecanoate  (periplasm)
   Genes: PAGKAEPF_04452

24. Phospholipase A2 (phosphatidylethanolamine, n-C16:0) (periplasm)
   H2O + 1,2-dihexadecanoyl-sn-glycero-3-phosphoethanolamine zwitterion => 1-hexadecanoyl-sn-glycero-3-phosphoethanolamine zwitterion + hydron + hexadecanoate  (periplasm)
   Genes: PAGKAEPF_03369
   Rhea 62100

25. Lysophospholipase L1 (2-acylglycerophosphoethanolamine, n-C16:0) (periplasm)
   1-hexadecanoyl-sn-glycero-3-phosphoethanolamine zwitterion + H2O => glycerophosphatidylethanolamine + hydron + hexadecanoate  (periplasm)
   Genes: PAGKAEPF_04452

26. Glycerophosphodiester phosphodiesterase (Glycerophosphoethanolamine), EC 3.1.4.2, 3.1.4.46
   glycerophosphatidylethanolamine + H2O => ethanolaminium(1+) + sn-glycerol 3-phosphate(2-) + hydron  (periplasm)
   Genes: PAGKAEPF_01732

27. Lysophospholipase L1 (2-acylglycerophosphotidate, n-C18:0) (periplasm), EC 3.1.1.5
   1-stearoyl-sn-glycero-3-phosphate(2-) + H2O => sn-glycerol 3-phosphate(2-) + hydron + octadecanoate  (periplasm)
   Genes: PAGKAEPF_04452

28. Lysophospholipase L1 (2-acylglycerophosphoethanolamine, n-C14:0) (periplasm)
   1-myristoyl-sn-glycero-3-phosphoethanolamine zwitterion + H2O => glycerophosphatidylethanolamine + hydron + tetradecanoate  (periplasm)
   Genes: PAGKAEPF_04452

29. Lysophospholipase L1 (2-acylglycerophosphoglycerol, n-C14:0) (periplasm)
   1-tetradecanoyl-sn-glycero-3-phospho-(1'-sn-glycerol)(1-) + H2O => sn-glycero-3-phosphoglycerol(1-) + hydron + tetradecanoate  (periplasm)
   Genes: PAGKAEPF_04452

30. Lysophospholipase L2 (2-acylglycerophosphoethanolamine, n-C16:0), EC 3.1.1.5
   2-hexadecanoyl-sn-glycero-3-phosphoethanolamine zwitterion + H2O => glycerophosphatidylethanolamine + hydron + hexadecanoate  (cytosol)
   Genes: PAGKAEPF_03373

31. 2-acyl-glycerophospho-ethanolamine acyltransferase (n-C16:0), EC 2.3.1.40
   2-hexadecanoyl-sn-glycero-3-phosphoethanolamine zwitterion + ATP(4-) + hexadecanoate => adenosine 5'-monophosphate(2-) + 1,2-dihexadecanoyl-sn-glycero-3-phosphoethanolamine zwitterion + diphosphate(3-)  (cytosol)
   Genes: PAGKAEPF_02336

32. Phospholipase A2 (phosphatidate, n-C16:0) (periplasm), EC 3.1.1.4
   H2O + 1,2-dihexadecanoyl-sn-glycerol-3-phosphate(2-) => 1-palmitoyl-sn-glycerol 3-phosphate(2-) + hydron + hexadecanoate  (periplasm)
   Genes: PAGKAEPF_03369
   Rhea 63304

33. Lysophospholipase L1 (2-acylglycerophosphotidate, n-C16:0) (periplasm), EC 3.1.1.5
   1-palmitoyl-sn-glycerol 3-phosphate(2-) + H2O => sn-glycerol 3-phosphate(2-) + hydron + hexadecanoate  (periplasm)
   Genes: PAGKAEPF_04452
   Rhea 49092

34. Lysophospholipase L1 (2-acylglycerophosphotidate, n-C12:0) (periplasm), EC 3.1.1.5
   1-lauroyl-sn-glycerol 3-phosphate(2-) + H2O => dodecanoate + sn-glycerol 3-phosphate(2-) + hydron  (periplasm)
   Genes: PAGKAEPF_04452

35. Lysophospholipase L1 (2-acylglycerophosphoethanolamine, n-C12:0) (periplasm)
   PE(12:0/0:0) + H2O => dodecanoate + glycerophosphatidylethanolamine + hydron  (periplasm)
   Genes: PAGKAEPF_04452

36. Phospholipase A2 (phosphatidylethanolamine, n-C18:0) (periplasm)
   H2O + 1,2-distearoylphosphatidylethanolamine zwitterion => 1-stearoyl-sn-glycero-3-phosphoethanolamine + hydron + octadecanoate  (periplasm)
   Genes: PAGKAEPF_03369

37. Lysophospholipase L1 (2-acylglycerophosphoethanolamine, n-C18:0) (periplasm)
   1-stearoyl-sn-glycero-3-phosphoethanolamine + H2O => glycerophosphatidylethanolamine + hydron + octadecanoate  (periplasm)
   Genes: PAGKAEPF_04452

38. diacylglycerol kinase (n-C14:0)
   1,2 ditetradecanoylglycerol + ATP(4-) => ADP(3-) + hydron + 1,2-dimyrsitoylphosphatidate(2-)  (cytosol)
   Genes: PAGKAEPF_03621

39. Phosphatidate phosphatase (n-C14:0)
   H2O + 1,2-dimyrsitoylphosphatidate(2-) => 1,2 ditetradecanoylglycerol + phosphate  (cytosol)
   Genes: PAGKAEPF_00768

Subsystem: Glycerophospholipid metabolism